P. distasonis H1 (complicatedZ/CGP): Alanine, aspartate and glutamate metabolism
Organism: an organism or community that the file does not name
18 reactions and 30 genes.
The model file names no subsystems; reactions are grouped by the subsystem or pathway that their identifiers have in BiGG, VMH, KEGG or MetaCyc, so a group may be only a fragment of its pathway.

1. Carbon-dioxide:ammonia ligase (ADP-forming,carbamate-phosphorylating), EC 6.3.4.16, 6.3.4.16-
   H2O + 2 ATP + CO2 + NH3 → 2 ADP + Phosphate + 3 H+ + Carbamoylphosphate  (cytosol)
   Genes: BHIDAHBG_03916

2. (S)-1-pyrroline-5-carboxylate:NADP+ oxidoreductase, EC 1.5.1.12
   2 H2O + NADP + 1-Pyrroline-5-carboxylate ⇌ NADPH + L-Glutamate + H+  (cytosol)
   Genes: BHIDAHBG_02683

3. L-Alanine:2-oxoglutarate aminotransferase, EC 2.6.1.2
   2-Oxoglutarate + L-Alanine ⇌ Pyruvate + L-Glutamate  (cytosol)
   Genes: BHIDAHBG_02489

4. L-Alanine:NAD+ oxidoreductase (deaminating), EC 1.4.1.1
   H2O + NAD + L-Alanine ⇌ NADH + NH3 + Pyruvate + H+  (cytosol)
   Genes: BHIDAHBG_03329 or BHIDAHBG_02099

5. L-Glutamate:ammonia ligase (ADP-forming), EC 6.3.1.2
   ATP + NH3 + L-Glutamate → ADP + Phosphate + L-Glutamine + H+  (cytosol)
   Genes: BHIDAHBG_01227 or BHIDAHBG_01881 or BHIDAHBG_01636

6. L-aspartate:L-glutamine amido-ligase (AMP-forming), EC 6.3.5.4
   H2O + ATP + L-Aspartate + L-Glutamine → PPi + AMP + L-Glutamate + 2 H+ + L-Asparagine  (cytosol)
   Genes: BHIDAHBG_01223

7. L-Glutamate:NADP+ oxidoreductase (deaminating), EC 1.4.1.3, 1.4.1.4
   H2O + NADP + L-Glutamate ⇌ NADPH + NH3 + 2-Oxoglutarate + H+  (cytosol)
   Genes: BHIDAHBG_01222 or BHIDAHBG_01843 or BHIDAHBG_01848 or BHIDAHBG_01221

8. L-Aspartate:2-oxoglutarate aminotransferase, EC 2.6.1.1
   2-Oxoglutarate + L-Aspartate ⇌ L-Glutamate + Oxaloacetate  (cytosol)
   Genes: BHIDAHBG_00121 or BHIDAHBG_00121 or BHIDAHBG_00062 or BHIDAHBG_04162 or BHIDAHBG_00263

9. L-glutamate 1-carboxy-lyase (4-aminobutanoate-forming), EC 4.1.1.15
   L-Glutamate + H+ → CO2 + GABA  (cytosol)
   Genes: BHIDAHBG_00629

10. L-Glutamate:NADP+ oxidoreductase (transaminating), EC 1.4.1.13
   NADP + 2 L-Glutamate ⇌ NADPH + 2-Oxoglutarate + L-Glutamine + H+  (cytosol)
   Genes: BHIDAHBG_01222 and BHIDAHBG_01221

11. L-Glutamine amidohydrolase, EC 3.5.1.2, 3.5.1.38, 6.3.5.4
   H2O + L-Glutamine → NH3 + L-Glutamate  (cytosol)
   Genes: BHIDAHBG_00883 or BHIDAHBG_04364 or BHIDAHBG_00884 or BHIDAHBG_01230 or BHIDAHBG_00630

12. L-Asparagine amidohydrolase, EC 3.5.1.1, 3.5.1.38
   H2O + L-Asparagine → NH3 + L-Aspartate  (cytosol)
   Genes: BHIDAHBG_01031

13. L-Aspartic acid:oxygen oxidoreductase (deaminating), EC 1.4.3.16, 1.4.3.2
   H2O + O2 + L-Aspartate → NH3 + H2O2 + Oxaloacetate  (cytosol)
   Genes: BHIDAHBG_03542

14. L-Aspartate:ammonia ligase (AMP-forming), EC 6.3.1.1, 6.3.5.4
   ATP + NH3 + L-Aspartate → PPi + AMP + 2 H+ + L-Asparagine  (cytosol)
   Genes: BHIDAHBG_01947

15. L-aspartate 4-carboxy-lyase (L-alanine-forming), EC 4.1.1.12
   L-Aspartate + H+ → CO2 + L-Alanine  (cytosol)
   Genes: BHIDAHBG_00437

16. L-Citrulline:L-aspartate ligase (AMP-forming), EC 6.3.4.5
   ATP + L-Aspartate + Citrulline → PPi + AMP + 2 H+ + L-Argininosuccinate  (cytosol)
   Genes: BHIDAHBG_01505

17. 2-(Nomega-L-arginino)succinate arginine-lyase (fumarate-forming), EC 4.3.2.1
   L-Argininosuccinate ⇌ L-Arginine + Fumarate  (cytosol)
   Genes: BHIDAHBG_01972

18. L-Aspartate ammonia-lyase, EC 3.5.1.38, 4.3.1.1
   L-Aspartate ⇌ NH3 + Fumarate  (cytosol)
   Genes: BHIDAHBG_00870